Path2Models BMID000000141216: Pyrimidine metabolism
Organism: Sulfurimonas denitrificans (strain ATCC 33889 / DSM 1251)
53 reactions and 59 genes.
The model assigns no subsystems; reactions are grouped by the KEGG pathway of their KEGG reaction, so a group may be only a fragment of its pathway. Arrows are two-way because the pipeline did not curate directions.

1. ATP:UMP phosphotransferase (MNXR56029_i), EC 2.7.4.14, 2.7.4.22, 2.7.4.25, 2.7.4.4
   UDP + ADP <-> ATP + UMP(2-)  (intracellular)
   Genes: Suden_0717 or MetaCyc_GH9P_751_MONOMER

2. Uridine 5'-monophosphate phosphohydrolase (MNXR3875_i), EC 3.1.3.1, 3.1.3.2, 3.1.3.25, 3.1.3.31, 3.1.3.5, 3.1.4.16
   H2O + UMP(2-) <-> uridine + phosphate  (intracellular)
   Genes: Suden_1536

3. GTP:uridine 5'-phosphotransferase (MNXR56043_i), EC 2.7.1.48
   H(+) + uridine + GTP <-> H(+) + GDP(2-) + UMP(2-)  (intracellular)

4. GTP:cytidine 5'-phosphotransferase (MNXR55181_i), EC 2.7.1.-, 2.7.1.48
   H(+) + cytidine + GTP <-> H(+) + GDP(2-) + CMP  (intracellular)

5. orotidine-5'-phosphate carboxy-lyase (UMP-forming) (MNXR3967_i), EC 4.1.1.23
   H(+) + orotidine 5'-phosphate(3-) <-> CO(2) + UMP(2-)  (intracellular)
   Genes: Suden_1447 or MetaCyc_GH9P_1496_MONOMER

6. Uridine triphosphate pyrophosphohydrolase (MNXR3903_i), EC 3.1.3.31, 3.1.4.1, 3.6.1.19, 3.6.1.23, 3.6.1.8, 3.6.1.9
   H(+) + diphosphate(3-) + UMP(2-) <-> UTP (3-) + H2O  (intracellular)
   Genes: Suden_0071

7. UTP:RNA uridylyltransferase (MNXR59158_i), EC 2.7.7.48, 2.7.7.52, 2.7.7.6
   diphosphate(3-) + A 3'-phosphopolynucleotide <-> UTP (3-) + A 3'-phosphopolynucleotide  (intracellular)
   Genes: Suden_0327 or Suden_0353 or Suden_0354 or Suden_0718

8. polyribonucleotide:phosphate uridylyltransferase (MNXR59153_i), EC 2.7.7.8
   UDP + A 3'-phosphopolynucleotide <-> A 3'-phosphopolynucleotide + phosphate  (intracellular)
   Genes: Suden_0428

9. CTP:RNA cytidylyltransferase (DNA-directed) (MNXR59157_i), EC 2.7.7.48, 2.7.7.6
   A 3'-phosphopolynucleotide + CTP(3-) <-> diphosphate(3-) + A 3'-phosphopolynucleotide  (intracellular)
   Genes: Suden_0327 or Suden_0353 or Suden_0354 or Suden_0718

10. polyribonucleotide:phosphate cytidylyltransferase (MNXR59155_i), EC 2.7.7.8
   CDP + A 3'-phosphopolynucleotide <-> A 3'-phosphopolynucleotide + phosphate  (intracellular)
   Genes: Suden_0428

11. Orotidine-5'-phosphate:diphosphate phospho-alpha-D-ribosyl-transferase (MNXR55810_i), EC 2.4.2.10
   orotate + 5-phosphoribosyl diphosphate <-> diphosphate(3-) + orotidine 5'-phosphate(3-)  (intracellular)
   Genes: Suden_2068 or MetaCyc_GH9P_2127_MONOMER

12. Deoxycytidine triphosphate:DNA deoxynucleotidyltransferase (DNA-directed) (MNXR14584_i), EC 2.7.7.7
   diphosphate(3-) + DNA <-> dCTP(3-) + DNA  (intracellular)
   Genes: Suden_0002 or Suden_0542 or Suden_0559 or Suden_0910 or Suden_1244 or Suden_1452 or Suden_1557 or Suden_1607 or Suden_1648 or Suden_1790

13. 2'-Deoxyuridine 5'-triphosphate:oxydized-thioredoxin 2'-oxidoreductase (MNXR4649_i), EC 1.17.4.2
   thioredoxin + CTP(3-) <-> thioredoxin disulfide + H2O + dCTP(3-)  (intracellular)
   Genes: Suden_1239

14. ATP:dCDP phosphotransferase (MNXR55764_i), EC 2.7.4.6
   H(+) + ATP + dCDP <-> dCTP(3-) + ADP  (intracellular)
   Genes: Suden_1775 or MetaCyc_GH9P_1830_MONOMER

15. dCTP aminohydrolase (MNXR1475_i), EC 3.5.4.13, 3.5.4.14
   H(+) + H2O + dCTP(3-) <-> NH4(+) + dUTP(3-)  (intracellular)

16. 2'-Deoxyuridine 5'-triphosphate:oxydized-thioredoxin 2'-oxidoreductase (MNXR4651_i), EC 1.17.4.2
   thioredoxin disulfide + H2O + dUTP(3-) <-> UTP (3-) + thioredoxin  (intracellular)
   Genes: Suden_1239

17. 2'-Deoxyuridine 5'-diphosphate:oxidized-thioredoxin 2'-oxidoreductase (MNXR55892_i), EC 1.17.4.1
   thioredoxin + UDP <-> thioredoxin disulfide + H2O + dUDP  (intracellular)
   Genes: Suden_0013 or Suden_2096 or MetaCyc_GH9P_13_MONOMER or MetaCyc_GH9P_2155_MONOMER

18. ATP:dUDP phosphotransferase (MNXR55763_i), EC 2.7.4.6
   H(+) + ATP + dUDP <-> dUTP(3-) + ADP  (intracellular)
   Genes: Suden_1775 or MetaCyc_GH9P_1830_MONOMER

19. dUTP nucleotidohydrolase (MNXR1816_i), EC 3.6.1.19, 3.6.1.23
   H2O + dUTP(3-) <-> H(+) + diphosphate(3-) + dUMP  (intracellular)
   Genes: Suden_0071 or MetaCyc_GH9P_505_MONOMER

20. 5,10-methylenetetrahydrofolate,NADPH:dUMP C-methyltransferase (MNXR16754_i), EC 2.1.1.148
   H(+) + (6R)-5,10-methylenetetrahydrofolate + dUMP + NADPH <-> dTMP + NADP(+) + (6S)-5,6,7,8-tetrahydrofolate  (intracellular)
   Genes: Suden_0017

21. ATP:dTMP phosphotransferase (MNXR55303_i), EC 2.7.4.12, 2.7.4.9
   dTDP + ADP <-> dTMP + ATP  (intracellular)
   Genes: Suden_1126 or MetaCyc_GH9P_1170_MONOMER

22. Thymidylate 5'-phosphohydrolase (MNXR3878_i), EC 3.1.3.35, 3.1.3.5
   H2O + dTMP <-> thymidine + phosphate  (intracellular)
   Genes: Suden_1536

23. ATP:thymidine 5'-phosphotransferase (MNXR5091_i), EC 2.7.1.21
   H(+) + dTMP + ADP <-> ATP + thymidine  (intracellular)

24. thymidine:phosphate deoxy-alpha-D-ribosyltransferase (MNXR5093_i), EC 2.4.2.2, 2.4.2.4
   thymidine + phosphate <-> thymine + 2-deoxy-alpha-D-ribose 1-phosphate(2-)  (intracellular)

25. 5-Methylcytosine aminohydrolase (MNXR9867_i), EC 3.5.4.1
   H(+) + H2O + 5-methylcytosine <-> NH4(+) + thymine  (intracellular)
   Genes: Suden_1635

26. UTP:ammonia ligase (ADP-forming) (MNXR1317_i), EC 6.3.4.2
   2 H(+) + CTP(3-) + ADP + phosphate <-> UTP (3-) + NH4(+) + ATP  (intracellular)
   Genes: Suden_2080

27. Cytosine aminohydrolase (MNXR1306_i), EC 3.5.4.1
   H(+) + H2O + cytosine <-> NH4(+) + uracil  (intracellular)
   Genes: Suden_1635 or MetaCyc_GH9P_1686_MONOMER

28. dCMP aminohydrolase (MNXR1461_i), EC 3.5.4.12, 3.5.4.14
   H(+) + H2O + dCMP(2-) <-> NH4(+) + dUMP  (intracellular)
   Genes: Suden_0147 or MetaCyc_GH9P_152_MONOMER

29. ATP:dUMP phosphotransferase (MNXR56041_i), EC 2.7.4.14, 2.7.4.22, 2.7.4.25, 2.7.4.4, 2.7.4.9, 2.7.4.-
   dUDP + ADP <-> dUMP + ATP  (intracellular)
   Genes: Suden_1126

30. 5,10-Methylenetetrahydrofolate:dUMP C-methyltransferase (MNXR5095_i), EC 2.1.1.45
   (6R)-5,10-methylenetetrahydrofolate + dUMP <-> dTMP + dihydrofolate(2-)  (intracellular)
   Genes: MetaCyc_GH9P_17_MONOMER

31. Cytidine aminohydrolase (MNXR1374_i), EC 3.5.4.5
   H(+) + H2O + cytidine <-> NH4(+) + uridine  (intracellular)

32. Uridine:phosphate alpha-D-ribosyltransferase (MNXR4548_i), EC 2.4.2.2, 2.4.2.3
   uridine + phosphate <-> uracil + alpha-D-ribose 1-phosphate(2-)  (intracellular)

33. uracil hydro-lyase (adding D-ribose 5-phosphate;pseudouridine-5'-phosphate-forming) (MNXR56054_i), EC 3.2.-.-, 4.2.1.70
   H2O + pseudouridine 5'-phosphate(2-) <-> uracil + D-ribose 5-phosphate  (intracellular)
   Genes: MetaCyc_GH9P_455_MONOMER or MetaCyc_GH9P_1035_MONOMER or MetaCyc_GH9P_1388_MONOMER

34. UMP:diphosphate phospho-alpha-D-ribosyltransferase (MNXR56037_i), EC 2.4.2.9
   uracil + 5-phosphoribosyl diphosphate <-> diphosphate(3-) + UMP(2-)  (intracellular)

35. deoxythymidine triphosphate:DNA deoxynucleotidyltransferase (DNA-directed) (MNXR14585_i), EC 2.7.7.7
   diphosphate(3-) + DNA <-> dTTP(3-) + DNA  (intracellular)
   Genes: Suden_0002 or Suden_0542 or Suden_0559 or Suden_0910 or Suden_1244 or Suden_1452 or Suden_1557 or Suden_1607 or Suden_1648 or Suden_1790

36. ATP:dTDP phosphotransferase (MNXR55761_i), EC 2.7.4.6
   H(+) + dTDP + ATP <-> dTTP(3-) + ADP  (intracellular)
   Genes: Suden_1775 or MetaCyc_GH9P_1830_MONOMER

37. ATP:uridine 5'-phosphotransferase (MNXR5306_i), EC 2.7.1.48
   H(+) + ADP + UMP(2-) <-> uridine + ATP  (intracellular)

38. ATP:UDP phosphotransferase (MNXR55759_i), EC 2.7.4.6
   H(+) + UDP + ATP <-> UTP (3-) + ADP  (intracellular)
   Genes: Suden_1775

39. UTP:L-glutamine amido-ligase (ADP-forming) (MNXR32700_i), EC 6.3.4.2
   2 H(+) + CTP(3-) + ADP + L-glutamate + phosphate <-> UTP (3-) + H2O + ATP + L-glutamine zwitterion  (intracellular)
   Genes: Suden_2080 or MetaCyc_GH9P_2139_MONOMER

40. hydrogen-carbonate:L-glutamine amido-ligase (ADP-forming, carbamate-phosphorylating) (MNXR33037_i), EC 6.3.5.5
   H2O + 2 ATP + L-glutamine zwitterion + bicarbonate <-> 2 H(+) + carbamoyl phosphate(2-) + 2 ADP + L-glutamate + phosphate  (intracellular)
   Genes: Suden_0080 or Suden_1467 or MetaCyc_GH9P_85_MONOMER or MetaCyc_GH9P_1516_MONOMER

41. carbamoyl-phosphate:L-aspartate carbamoyltransferase (MNXR856_i), EC 2.1.3.2
   H(+) + N-carbamoyl-L-aspartate(2-) + phosphate <-> carbamoyl phosphate(2-) + L-aspartate(1-)  (intracellular)
   Genes: Suden_0461 or MetaCyc_GH9P_482_MONOMER

42. NADPH:oxidized-thioredoxin oxidoreductase (MNXR5117_i), EC 1.6.4.5, 1.8.1.9
   H(+) + thioredoxin disulfide + NADPH <-> thioredoxin + NADP(+)  (intracellular)
   Genes: Suden_0165 or Suden_1869 or MetaCyc_GH9P_1924_MONOMER

43. 2'-Deoxycytidine diphosphate:oxidized-thioredoxin 2'-oxidoreductase (MNXR55890_i), EC 1.17.4.1
   thioredoxin + CDP <-> thioredoxin disulfide + H2O + dCDP  (intracellular)
   Genes: Suden_0013 or Suden_2096

44. (S)-dihydroorotate:fumarate oxidoreductase (MNXR9364_i), EC 1.3.98.1
   orotate + succinate(2-) <-> (S)-dihydroorotate + fumarate(2-)  (intracellular)
   Genes: Suden_1224 or MetaCyc_GH9P_1272_MONOMER

45. (S)-dihydroorotate amidohydrolase (MNXR1576_i), EC 3.5.2.3
   H2O + (S)-dihydroorotate <-> H(+) + N-carbamoyl-L-aspartate(2-)  (intracellular)
   Genes: Suden_0624 or Suden_0905 or MetaCyc_GH9P_649_MONOMER or MetaCyc_GH9P_946_MONOMER

46. (S)-dihydroorotate:quinone oxidoreductase (MNXR59294_i), EC 1.3.5.2
   orotate + a quinol <-> a quinone + (S)-dihydroorotate  (intracellular)
   Genes: Suden_1224

47. (S)-dihydroorotate:NAD+ oxidoreductase (MNXR5700_i), EC 1.3.1.14, 1.3.3.2, 1.3.99.11
   H(+) + NADH(2-) + orotate <-> (S)-dihydroorotate + NAD(+)  (intracellular)
   Genes: Suden_1224 or MetaCyc_GH9P_1272_MONOMER

48. ATP:CDP phosphotransferase (MNXR55760_i), EC 2.7.4.3, 2.7.4.6
   H(+) + CDP + ATP <-> CTP(3-) + ADP  (intracellular)
   Genes: Suden_1775 or MetaCyc_GH9P_1830_MONOMER

49. Cytidine-5'-monophosphate phosphohydrolase (MNXR3877_i), EC 3.1.3.1, 3.1.3.2, 3.1.3.5
   H2O + CMP <-> cytidine + phosphate  (intracellular)
   Genes: Suden_1536

50. ATP:cytidine 5'-phosphotransferase (MNXR1376_i), EC 2.7.1.-, 2.7.1.48, 2.7.1.76
   H(+) + CMP + ADP <-> ATP + cytidine  (intracellular)

51. 2'-Deoxycytidine 5'-monophosphate phosphohydrolase (MNXR3876_i), EC 3.1.3.-, 3.1.3.5
   H2O + dCMP(2-) <-> 2'-deoxycytidine + phosphate  (intracellular)
   Genes: Suden_1536

52. ATP:pseudouridine 5'-phosphotransferase (MNXR8046_i), EC 2.7.1.83
   H(+) + pseudouridine 5'-phosphate(2-) + ADP <-> ATP + pseudouridine  (intracellular)

53. ATP:CMP phosphotransferase (MNXR55182_i), EC 2.7.4.14, 2.7.4.25, 2.7.4.3
   CDP + ADP <-> ATP + CMP  (intracellular)

Genes: Suden_0013, Suden_2096, MetaCyc_GH9P_13_MONOMER, MetaCyc_GH9P_2155_MONOMER, Suden_0717, MetaCyc_GH9P_751_MONOMER, Suden_0017, Suden_0080, Suden_1467, MetaCyc_GH9P_85_MONOMER, MetaCyc_GH9P_1516_MONOMER, Suden_0461, MetaCyc_GH9P_482_MONOMER, Suden_0624, Suden_0905, MetaCyc_GH9P_649_MONOMER, MetaCyc_GH9P_946_MONOMER, Suden_1224, MetaCyc_GH9P_1272_MONOMER, Suden_2068, MetaCyc_GH9P_2127_MONOMER, Suden_0428, Suden_0327, Suden_0353, Suden_0354, Suden_0718, Suden_1775, Suden_2080, MetaCyc_GH9P_2139_MONOMER, Suden_1536, MetaCyc_GH9P_1830_MONOMER, Suden_1635, MetaCyc_GH9P_1686_MONOMER, Suden_0165, Suden_1869, MetaCyc_GH9P_1924_MONOMER, Suden_1239, Suden_0002, Suden_0542, Suden_0559, Suden_0910, Suden_1244, Suden_1452, Suden_1557, Suden_1607, Suden_1648, Suden_1790, Suden_0147, MetaCyc_GH9P_152_MONOMER, Suden_1126, MetaCyc_GH9P_1170_MONOMER, Suden_1447, MetaCyc_GH9P_1496_MONOMER, Suden_0071, MetaCyc_GH9P_505_MONOMER, MetaCyc_GH9P_455_MONOMER, MetaCyc_GH9P_1035_MONOMER, MetaCyc_GH9P_1388_MONOMER, MetaCyc_GH9P_17_MONOMER